Lactobacillus nodensis DSM 19682 = JCM 14932 = NBRC 107160 (Tjmoutinho/Lactobacillus): Citrate cycle (TCA cycle)
Organism: Companilactobacillus nodensis DSM 19682 = JCM 14932 = NBRC 107160
5 reactions and 3 genes.
The model file names no subsystems; reactions are grouped by the subsystem or pathway that their identifiers have in BiGG, VMH, KEGG or MetaCyc, so a group may be only a fragment of its pathway.

1. (S)-malate hydro-lyase (fumarate-forming), EC 4.2.1.2
   L-Malate ⇌ H2O + Fumarate  (cytosol)
   Genes: 1423775_._4_._peg_._811

2. isocitrate hydro-lyase (cis-aconitate-forming), EC 4.2.1.3
   Isocitrate ⇌ H2O + cis-Aconitate  (cytosol)
   Genes: 1423775_._4_._peg_._1846

3. citrate hydro-lyase (cis-aconitate-forming), EC 4.2.1.3, 4.2.1.4
   Citrate ⇌ H2O + cis-Aconitate  (cytosol)
   Genes: 1423775_._4_._peg_._1846

4. 3-Carboxy-1-hydroxypropyl-ThPP:lipoamde, EC 1.2.4.2
   Lipoamide + 3-Carboxy-1-hydroxypropyl-ThPP ⇌ TPP + S-Succinyldihydrolipoamide  (cytosol)
   Genes: 1423775_._4_._peg_._1364

5. 2-Oxoglutarate:Thiamin diphosphate 2-oxidoreductase(decarboxylating, EC 1.2.4.2
   2-Oxoglutarate + TPP + H+ → CO2 + 3-Carboxy-1-hydroxypropyl-ThPP  (cytosol)
   Genes: 1423775_._4_._peg_._1364

Genes: 1423775_._4_._peg_._1364, 1423775_._4_._peg_._811, 1423775_._4_._peg_._1846